Mada85 (Talon-Jost/SynCom): guanosine nucleotides degradation III
Organism: an organism or community that the file does not name
11 reactions and 2 genes.

1. Adenosine:phosphate alpha-D-ribosyltransferase, EC 2.4.2.1
   Phosphate + Adenosine ⇌ Adenine + Ribose 1-phosphate  (cytosol)
   Genes: gnl_DSMZ_unitig_0_quiver_consensus_2405958_2406749

2. Deoxyadenosine:orthophosphate ribosyltransferase, EC 2.4.2.1
   Phosphate + Deoxyadenosine ⇌ Adenine + deoxyribose-1-phosphate  (cytosol)
   Genes: gnl_DSMZ_unitig_0_quiver_consensus_2405958_2406749

3. Deoxyguanosine:orthophosphate ribosyltransferase, EC 2.4.2.2, 2.4.2.4
   Phosphate + Deoxyguanosine ⇌ Guanine + deoxyribose-1-phosphate  (cytosol)
   Genes: gnl_DSMZ_unitig_0_quiver_consensus_2405958_2406749 or gnl_DSMZ_unitig_0_quiver_consensus_2413443_2412280

4. guanosine:phosphate alpha-D-ribosyltransferase, EC 2.4.2.1
   Phosphate + Guanosine ⇌ Ribose 1-phosphate + Guanine  (cytosol)
   Genes: gnl_DSMZ_unitig_0_quiver_consensus_2405958_2406749

5. inosine:phosphate alpha-D-ribosyltransferase, EC 2.4.2.1
   Phosphate + Inosine ⇌ Ribose 1-phosphate + HYXN  (cytosol)
   Genes: gnl_DSMZ_unitig_0_quiver_consensus_2405958_2406749

6. Deoxyinosine:orthophosphate ribosyltransferase, EC 2.4.2.2, 2.4.2.4
   Phosphate + Deoxyinosine ⇌ HYXN + deoxyribose-1-phosphate  (cytosol)
   Genes: gnl_DSMZ_unitig_0_quiver_consensus_2405958_2406749 or gnl_DSMZ_unitig_0_quiver_consensus_2413443_2412280

7. deoxyuridine:orthophosphate 2-deoxy-D-ribosyltransferase, EC 2.4.2.2, 2.4.2.4
   Phosphate + Deoxyuridine ⇌ Uracil + deoxyribose-1-phosphate  (cytosol)
   Genes: gnl_DSMZ_unitig_0_quiver_consensus_2405958_2406749 or gnl_DSMZ_unitig_0_quiver_consensus_2413443_2412280

8. purine-nucleoside:phosphate ribosyltransferase, EC 2.4.2.1
   Phosphate + Nebularine ⇌ Ribose 1-phosphate + Purine  (cytosol)
   Genes: gnl_DSMZ_unitig_0_quiver_consensus_2405958_2406749

9. N-Ribosylnicotinamide:orthophosphate ribosyltransferase, EC 2.4.2.1
   Phosphate + N-Ribosylnicotinamide → H+ + Ribose 1-phosphate + Nicotinamide  (cytosol)
   Genes: gnl_DSMZ_unitig_0_quiver_consensus_2405958_2406749

10. Nicotinate D-ribonucleoside:orthophosphate ribosyltransferase, EC 2.4.2.1
   Phosphate + Nicotinate D-ribonucleoside → H+ + Ribose 1-phosphate + Niacin  (cytosol)
   Genes: gnl_DSMZ_unitig_0_quiver_consensus_2405958_2406749

11. Xanthosine:orthophosphate ribosyltransferase, EC 2.4.2.1
   Phosphate + Xanthosine → Ribose 1-phosphate + XAN  (cytosol)
   Genes: gnl_DSMZ_unitig_0_quiver_consensus_2405958_2406749